Vitamin B6 metabolism in Enterococcus sp. FDAARGOS_553
Subsystem of 2420313.3 (emmamglass/PATHGENN), a genome-scale metabolic model of Enterococcus sp. FDAARGOS_553. It holds 8 reactions and 8 genes.
The model file names no subsystems; reactions are grouped by the subsystem or pathway that their identifiers have in BiGG, VMH, KEGG or MetaCyc, so a group may be only a fragment of its pathway.
Gene identifiers with a prefix, such as ess:ATZ33_05430, appear to be sequence matches in KEGG and can belong to other species.

1. O-Phospho-4-hydroxy-L-threonine phospho-lyase (adding water), EC 4.2.3.1
   4-(Phosphonooxy)-threonine + H2O => 4-Hydroxy-L-threonine + Phosphate  (cytosol)
   Genes: ess:ATZ33_05430

2. 2.7.1.35 (Plastidal), EC 2.7.1.-
   Pyridoxol + ATP <=> Pyridoxine phosphate + ADP + H+  (cytosol)
   Genes: ecas:ECBG_01386 or ega:AL523_09480

3. 2.7.1.35 (Plastidal)
   PM + ATP <=> Pyridoxamine phosphate + ADP + H+  (cytosol)
   Genes: ecas:ECBG_01386 or ega:AL523_09480

4. PYRIDOXINE-4-DEHYDROGENASE-RXN, EC 1.1.1.65
   NADP + Pyridoxol <=> NADPH + H+ + Pyridoxal  (cytosol)
   Genes: rru:Rru_A1059 or rle:RL3415 or acm:AciX9_3274

5. Rxnbwi-11.D, EC 2.7.1.35
   Pyridoxal + ATP <=> Pyridoxal phosphate + ADP + H+  (cytosol)
   Genes: ecas:ECBG_01386 or ega:AL523_09480

6. O-Phospho-4-hydroxy-L-threonine:2-oxoglutarate aminotransferase, EC 2.6.1.52
   4-(Phosphonooxy)-threonine + 2-Oxoglutarate <=> 2-Oxo-3-hydroxy-4-phosphobutanoate + L-Glutamate  (cytosol)
   Genes: ega:AL523_02005

7. NAD-dependent threonine 4-phosphate dehydrogenase, EC 1.1.1.262
   NAD + 4-(Phosphonooxy)-threonine <=> 2-Amino-3-oxo-4-phosphonooxybutyrate + NADH + H+  (cytosol)
   Genes: rhj:HZY79_12550

8. rxn05116
   H+ + 2-Amino-3-oxo-4-phosphonooxybutyrate => 3-Amino-2-oxopropyl phosphate + CO2  (cytosol)
   Genes: rhj:HZY79_12550

Genes: ess:ATZ33_05430, ecas:ECBG_01386, ega:AL523_09480, rru:Rru_A1059, rle:RL3415, acm:AciX9_3274, ega:AL523_02005, rhj:HZY79_12550